EMBL GEMs Bacillus flexus KLBMP 4941: Membrane bioenergetics
Organism: Bacillus flexus KLBMP 4941
4 reactions and 10 genes.
The model file names no subsystems; reactions are grouped by the subsystem or pathway that their identifiers have in BiGG, VMH, KEGG or MetaCyc, so a group may be only a fragment of its pathway.

1. FMN reductase  NADPH dependent
   FMN + H+ + NADPH -> NADP+ + Flavin mononucleotide reduced  (cytosol)
   Genes: nfsA [WP_025910051_1]

2. Menaquinol oxidase  71 protons
   2 H+ [cytosol] + 0.5 O2 [cytosol] + Menaquinol 7 [cytosol] -> H2O [cytosol] + 2 H+ [extracellular space] + Menaquinone 7 [cytosol]
   Genes: WP_025911903.1 and WP_061784914.1

3. NADH dehydrogenase  Menaquinone 7  no proton
   H+ + NADH + Menaquinone 7 -> NAD+ + Menaquinol 7  (cytosol)
   Genes: LZP85_RS08115 [WP_025911184_1] or WP_078989131.1 or LZP85_RS17580 [WP_078989145_1]

4. Menauinol oxidase  72 protons
   4 H+ [cytosol] + 0.5 O2 [cytosol] + Menaquinol 7 [cytosol] -> H2O [cytosol] + 4 H+ [extracellular space] + Menaquinone 7 [cytosol]
   Genes: qoxA [WP_025909955_1] and qoxC [WP_025909957_1] and qoxD [WP_025909958_1] and WP_078989556.1

Genes: WP_025911903.1, WP_061784914.1, qoxA, qoxC, qoxD, WP_078989556.1, nfsA, LZP85_RS08115, WP_078989131.1, LZP85_RS17580